571438.0 (lanl/friendlyNets): Histidine metabolism
Organism: Desulfovibrio legallii
10 reactions and 9 genes.
The model file names no subsystems; reactions are grouped by the subsystem or pathway that their identifiers have in BiGG, VMH, KEGG or MetaCyc, so a group may be only a fragment of its pathway.

1. 5-Amino-2-oxopentanoate:2-oxoglutarate aminotransferase (rxn02320_c0), EC 2.6.1.9
   L-histidinol-phosphate + 2-Oxoglutarate <-> imidazole acetol-phosphate + L-Glutamate  (cytosol)
   Genes: SDF07257.1 and SDF07257.1

2. 1-(5-phospho-D-ribosyl)-ATP:diphosphate phospho-alpha-D-ribosyl-transferase (rxn00789_c0), EC 2.4.2.17
   ATP + PRPP -> Phosphoribosyl-ATP + PPi + H+  (cytosol)
   Genes: SDF59267.1

3. Phosphoribosyl-ATP pyrophosphohydrolase (rxn02834_c0), EC 3.6.1.31
   H2O + Phosphoribosyl-ATP -> PPi + 2 H+ + Phosphoribosyl-AMP  (cytosol)

4. 1-(5-phospho-D-ribosyl)-AMP 1,6-hydrolase (rxn02835_c0), EC 3.5.4.19
   Phosphoribosyl-AMP + H2O <-> phosphoribosylformiminoaicar-phosphate  (cytosol)
   Genes: SDF59295.1

5. N-(5'-Phospho-D-ribosylformimino)-5-amino-1- (5''-phospho-D-ribosyl)-4-imidazolecarboxamide ketol-isomerase (rxn03175_c0), EC 5.3.1.16
   H+ + phosphoribosylformiminoaicar-phosphate <-> phosphoribulosylformimino-AICAR-phosphate  (cytosol)
   Genes: SDF91466.1

6. Imidazole-glycerol-3-phosphate synthase (rxn03135_c0), EC 2.4.2.-, 4.1.3.-, 4.3.2.10
   L-Glutamine + phosphoribulosylformimino-AICAR-phosphate -> D-erythro-imidazol-glycerol-phosphate + AICAR + L-Glutamate + 2 H+  (cytosol)
   Genes: SDF14916.1 or SDF14937.1

7. D-erythro-1-(Imidazol-4-yl)glycerol 3-phosphate hydro-lyase (rxn02473_c0), EC 4.2.1.19
   D-erythro-imidazol-glycerol-phosphate -> H2O + imidazole acetol-phosphate  (cytosol)
   Genes: SDF91418.1

8. L-Histidinol-phosphate phosphohydrolase (rxn02160_c0), EC 3.1.3.15
   H2O + L-histidinol-phosphate -> L-Histidinol + Phosphate  (cytosol)
   Genes: SDF83963.1

9. L-Histidinol:NAD+ oxidoreductase (rxn02159_c0), EC 1.1.1.23
   NAD + L-Histidinol <-> L-Histidinal + NADH + H+  (cytosol)
   Genes: SDF37170.1

10. L-Histidinal:NAD+ oxidoreductase (rxn00863_c0), EC 1.1.1.23
   H2O + NAD + L-Histidinal -> L-Histidine + NADH + 2 H+  (cytosol)
   Genes: SDF37170.1

Genes: SDF07257.1, SDF59267.1, SDF83963.1, SDF37170.1, SDF59295.1, SDF91466.1, SDF14916.1, SDF14937.1, SDF91418.1